Glycine, serine and threonine metabolism in Bacillus sp. bc15
Subsystem of Bacillus_sp._bc15_proteins_newids (pranjan77/syncom_tests), a genome-scale metabolic model of Bacillus sp. bc15. It holds 3 reactions.
The model file names no subsystems; reactions are grouped by the subsystem or pathway that their identifiers have in BiGG, VMH, KEGG or MetaCyc, so a group may be only a fragment of its pathway.

reaction | equation | compartment | EC | gene rule | PMID
ALAS | Glycine + H+ + Succinyl-CoA ⇌ 5-Amino-4-oxopentanoate + CO2 + CoA | cytosol | - | - | -
L-cysteine | Hydrogen sulfide + L-Serine ⇌ L-Cysteine + H2O | cytosol | 4.2.1.22, 4.4.1.1 | - | -
DABAAT | L-2,4-Diaminobutanoate + 2-Oxoglutarate + H+ → L-Aspartate 4-semialdehyde + L-Glutamate | cytosol | 2.6.1.76 | - | -